One subsystem of Path2Models BMID000000140737, a genome-scale metabolic model of Prosthecochloris vibrioformis (strain DSM 265): 12 reactions and 14 genes.
The model assigns no subsystems; reactions are grouped by the KEGG pathway of their KEGG reaction, so a group may be only a fragment of its pathway. Arrows are two-way because the pipeline did not curate directions.

- beta-D-fructofuranose 6-phosphate(2-) ⇌ alpha-D-glucose 6-phosphate(2-) in the intracellular. alpha-D-Glucose 6-phosphate ketol-isomerase (EC 5.3.1.9), encoded by Cvib_0791 or MetaCyc_GHNQ_808_MONOMER. KEGG R02740.
- H(+) + alpha-D-glucose 6-phosphate(2-) + ADP ⇌ ATP + alpha-D-glucose in the intracellular. ATP:alpha-D-glucose 6-phosphotransferase (EC 2.7.1.1, 2.7.1.2), encoded by Cvib_0291. KEGG R01786.
- H2O + alpha-D-glucose 6-phosphate(2-) ⇌ phosphate + alpha-D-glucose in the intracellular. alpha-D-Glucose 6-phosphate phosphohydrolase (EC 3.1.3.9), encoded by Cvib_0291. KEGG R01788.
- alpha-D-glucose 6-phosphate(2-) ⇌ alpha-D-glucose 1-phosphate(2-) in the intracellular. alpha-D-Glucose 1-phosphate 1,6-phosphomutase (EC 5.4.2.10, 5.4.2.2, 5.4.2.5, 5.4.2.6, 5.4.2.8), encoded by MetaCyc_GHNQ_1582_MONOMER or MetaCyc_GHNQ_1560_MONOMER. KEGG R00959.
- linear maltodextrin + alpha-D-glucose 1-phosphate(2-) ⇌ starch + phosphate in the intracellular. 1,4-alpha-D-Glucan:orthophosphate alpha-D-glucosyltransferase (EC 2.4.1.1), encoded by Cvib_1386. KEGG R02111, R06185.
- starch ⇌ starch + H2O in the intracellular. 1,4-alpha-D-Glucan glucanohydrolase (EC 3.2.1.1), encoded by Cvib_1672. KEGG R02108, R06209.
- H2O + UDP-D-glucose(2-) + 2 NAD(+) ⇌ 3 H(+) + 2 NADH(2-) + UDP-alpha-D-glucuronate(3-) in the intracellular. UDP-glucose:NAD+ 6-oxidoreductase (EC 1.1.1.22), encoded by Cvib_0945 or MetaCyc_GHNQ_698_MONOMER or MetaCyc_GHNQ_963_MONOMER. KEGG R00286.
- UDP-alpha-D-galacturonate ⇌ UDP-alpha-D-glucuronate(3-) in the intracellular. UDP-glucuronate 4-epimerase (EC 5.1.3.6), encoded by Cvib_1219. KEGG R01385.
- alpha,alpha-trehalose ⇌ maltose in the intracellular. Maltose alpha-D-glucosylmutase (EC 5.4.99.16, 5.4.99.6), encoded by Cvib_1672. KEGG R01557, R06218.
- H(+) + alpha,alpha-trehalose + ADP ⇌ D-glucopyranose + ADP-D-glucose in the intracellular. ADP-glucose: D-glucose 1-alpha-D-glucosyltransferase (EC 2.4.1.245), encoded by MetaCyc_GHNQ_1720_MONOMER. KEGG R08946.
- linear maltodextrin + ADP ⇌ ADP-D-glucose + linear maltodextrin in the intracellular. ADP-glucose:1,4-alpha-D-glucan 4-alpha-D-glucosyltransferase (EC 2.4.1.21), encoded by Cvib_0286. KEGG R02421, R06049.
- linear maltodextrin + phosphate ⇌ alpha-maltose 1-phosphate + linear maltodextrin in the intracellular. alpha-maltose 1-phosphate:(1->4)-alpha-D-glucan 4-alpha-D-maltosyltransferase (EC 2.4.99.16), encoded by Cvib_1673. KEGG R09994.

Genes: Cvib_0791, MetaCyc_GHNQ_808_MONOMER, Cvib_0291, Cvib_0945, MetaCyc_GHNQ_698_MONOMER, MetaCyc_GHNQ_963_MONOMER, Cvib_1219, Cvib_1672, Cvib_1386, Cvib_0286, Cvib_1673, MetaCyc_GHNQ_1720_MONOMER, MetaCyc_GHNQ_1582_MONOMER, MetaCyc_GHNQ_1560_MONOMER

Subsystem: Starch and sucrose metabolism